One subsystem of AGORA2 Streptococcus mutans 15VF2, a genome-scale metabolic model of Streptococcus mutans 15VF2, version 2.01: 11 reactions and 5 genes.

- Apigenin 7-O-beta-D-glucoside + UDP-apiose ⇌ Apigenin 7-O-[beta-D-apiosyl-(1->2)-beta-D-glucoside] + H+ + UDP in the cytosol. UDP-apiose:apigenin 7-O-beta-D-glucoside 2-O-beta-D-apiofuranosyltransferase, encoded by SMU40_RS00695.
- Digalacturonate + H2O ⇌ 2 D-Galacturonate in the cytosol. Digalacturonate hydrolase, encoded by SMU40_RS03655.
- 29 H2O + Chicory inulin → 29 D-Fructose + D-glucose in the cytosol. Inulin degradation by beta-2->1-fructanase, no gene assigned.
- 2 H2O + Kestose (2 fru, 1 glc inulin-type fructo-oligosaccharide) → 2 D-Fructose + D-glucose in the extracellular space. Beta-2-1 fructan degradation, extracellular (EC 3.2.1.65), no gene assigned.
- 4 H2O + Kestopentaose (4 fru, 1 glc inulin-type fructo-oligosaccharide) → 4 D-Fructose + D-glucose in the extracellular space. Beta-2-1 fructan degradation, extracellular (EC 3.2.1.65), no gene assigned.
- 3 H2O + Kestotetraose (3 fru, 1 glc inulin-type fructo-oligosaccharide) → 3 D-Fructose + D-glucose in the extracellular space. Beta-2-1 fructan degradation, extracellular (EC 3.2.1.65), no gene assigned.
- H2O + Stachyose ⇌ D-Galactose + Raffinose in the cytosol. a-galactosidase (stachyose) (EC 3.2.1.22), encoded by WP_002265092.1 or SMU40_RS03685.
- H2O + Raffinose → D-Galactose + Sucrose in the cytosol. Raffinose galactohydrolase (EC 3.2.1.22), encoded by WP_002265092.1 or SMU40_RS03685.
- H2O + Sucrose → D-Fructose + D-glucose in the cytosol. sucrose hydrolyzing enzyme (EC 3.2.1.26), no gene assigned.
- H2O + Raffinose → D-Fructose + Melibiose in the cytosol. raffinose hydrolyzing enzyme (EC 3.2.1.26), encoded by SMU40_RS01165.
- H2O + Melibiose → D-Galactose + D-glucose in the cytosol. a-galactosidase (melibiose) (EC 3.2.1.22), encoded by SMU40_RS03685 or WP_002265092.1.

Genes: SMU40_RS00695, SMU40_RS03655, SMU40_RS03685, WP_002265092.1, SMU40_RS01165

Subsystem: Plant polysaccharide degradation